One subsystem of Path2Models BMID000000140337, a genome-scale metabolic model of Paracoccus denitrificans (strain Pd 1222): 23 reactions and 76 genes.
The model assigns no subsystems; reactions are grouped by the KEGG pathway of their KEGG reaction, so a group may be only a fragment of its pathway. Arrows are two-way because the pipeline did not curate directions.

1. (S)-3-Hydroxybutanoyl-CoA hydro-lyase, EC 4.2.1.-, 4.2.1.116, 4.2.1.17, 4.2.1.55
   H2O + crotonoyl-CoA(4-) <-> (S)-3-hydroxybutanoyl-CoA(4-)  (intracellular)
   Genes: Pden_2871 or Pden_4513 or MetaCyc_GCVQ_4847_MONOMER or MetaCyc_GCVQ_5035_MONOMER or MetaCyc_GCVQ_2947_MONOMER or MetaCyc_GCVQ_3009_MONOMER or MetaCyc_GCVQ_3258_MONOMER or MetaCyc_GCVQ_4022_MONOMER or MetaCyc_GCVQ_4524_MONOMER or MetaCyc_GCVQ_4556_MONOMER or MetaCyc_GCVQ_2726_MONOMER

2. (S)-3-Hydroxybutanoyl-CoA:NADP+ oxidoreductase, EC 1.1.1.157, 1.1.1.35
   H(+) + acetoacetyl-CoA(4-) + NADPH <-> (S)-3-hydroxybutanoyl-CoA(4-) + NADP(+)  (intracellular)
   Genes: Pden_0197 or Pden_2552 or Pden_5086 or Pden_2871 or Pden_3225 or Pden_4792

3. 4-hydroxybenzoate,NADPH:oxygen oxidoreductase (3-hydroxylating), EC 1.14.13.2, 1.14.13.33
   H2O + 3,4-dihydroxybenzoate + NADP(+) <-> H(+) + 4-hydroxybenzoate + dioxygen + NADPH  (intracellular)
   Genes: Pden_3490 or MetaCyc_GCVQ_3533_MONOMER

4. 4-hydroxybenzoate,NADH:oxygen oxidoreductase (3-hydroxylating), EC 1.14.13.33
   H2O + 3,4-dihydroxybenzoate + NAD(+) <-> H(+) + NADH(2-) + 4-hydroxybenzoate + dioxygen  (intracellular)
   Genes: Pden_3490

5. 4-Hydroxybenzoyl-CoA hydrolase, EC 3.1.2.23
   H2O + 4-hydroxybenzoyl-CoA(4-) <-> H(+) + CoA + 4-hydroxybenzoate  (intracellular)
   Genes: MetaCyc_GCVQ_693_MONOMER

6. benzene,NADH:oxygene 1,2-oxidoreductase, EC 1.14.12.3
   H(+) + NADH(2-) + benzene + dioxygen <-> cis-1,2-dihydrobenzene-1,2-diol + NAD(+)  (intracellular)
   Genes: Pden_2324 or Pden_3463

7. (1R,6S)-1,6-dihydroxycyclohexa-2,4-diene-1-carboxylate:NAD+ oxidoreductase (decarboxylating), EC 1.3.1.25
   NADH(2-) + CO(2) + catechol <-> (1R,6S)-1,6-dihydroxycyclohexa-2,4-diene-1-carboxylate + NAD(+)  (intracellular)
   Genes: Pden_1180 or MetaCyc_GCVQ_1193_MONOMER

8. R05621, EC 1.14.12.10
   H(+) + NADH(2-) + benzoate + dioxygen <-> (1R,6S)-1,6-dihydroxycyclohexa-2,4-diene-1-carboxylate + NAD(+)  (intracellular)
   Genes: Pden_1177 or Pden_1178 or Pden_1179

9. R05622, EC 1.14.12.10
   H(+) + benzoate + dioxygen + NADPH <-> (1R,6S)-1,6-dihydroxycyclohexa-2,4-diene-1-carboxylate + NADP(+)  (intracellular)
   Genes: Pden_1177 or Pden_1178 or Pden_1179

10. acetaldehyde:NAD+ oxidoreductase (CoA-acetylating), EC 1.2.1.10
   H(+) + NADH(2-) + acetyl-CoA(4-) <-> CoA + acetaldehyde + NAD(+)  (intracellular)
   Genes: MetaCyc_GCVQ_4591_MONOMER or MetaCyc_GCVQ_4708_MONOMER or MetaCyc_GCVQ_4795_MONOMER or MetaCyc_GCVQ_4847_MONOMER or MetaCyc_GCVQ_4908_MONOMER or MetaCyc_GCVQ_5014_MONOMER or MetaCyc_GCVQ_3256_MONOMER or MetaCyc_GCVQ_3273_MONOMER or MetaCyc_GCVQ_3305_MONOMER or MetaCyc_GCVQ_3309_MONOMER or MetaCyc_GCVQ_4459_MONOMER or MetaCyc_GCVQ_187_MONOMER or MetaCyc_GCVQ_1269_MONOMER or MetaCyc_GCVQ_2029_MONOMER or MetaCyc_GCVQ_2796_MONOMER

11. Protocatechuate:oxygen 3,4-oxidoreductase (decyclizing), EC 1.13.11.3
   2 H(+) + 3-carboxy-cis,cis-muconate(3-) <-> 3,4-dihydroxybenzoate + dioxygen  (intracellular)
   Genes: Pden_3493 or Pden_3494 or MetaCyc_GCVQ_3536_MONOMER or MetaCyc_GCVQ_3537_MONOMER

12. Catechol:oxygen 1,2-oxidoreductase(decyclizing), EC 1.13.11.1
   2 H(+) + cis,cis-muconate <-> catechol + dioxygen  (intracellular)
   Genes: Pden_1176 or MetaCyc_GCVQ_1189_MONOMER

13. Acetyl-CoA:acetyl-CoA C-acetyltransferase, EC 2.3.1.16, 2.3.1.9
   CoA + acetoacetyl-CoA(4-) <-> 2 acetyl-CoA(4-)  (intracellular)
   Genes: Pden_2026 or Pden_2663 or Pden_2870 or Pden_2907 or Pden_4811 or Pden_4819 or Pden_5022

14. Succinyl-CoA:acetyl-CoA C-acyltransferase, EC 2.3.1.-, 2.3.1.16, 2.3.1.174
   CoA + 3-oxoadipyl-CoA(5-) <-> acetyl-CoA(4-) + succinyl-CoA(5-)  (intracellular)
   Genes: Pden_3226

15. Succinyl-CoA:3-oxoadipate CoA-transferase, EC 2.8.3.6
   3-oxoadipate + succinyl-CoA(5-) <-> 3-oxoadipyl-CoA(5-) + succinate(2-)  (intracellular)
   Genes: Pden_5020 or Pden_5021

16. R04399, EC 4.2.1.-, 4.2.1.83
   (1E)-4-oxobut-1-ene-1,2,4-tricarboxylate + H2O <-> 2-hydroxy-4-oxobutane-1,2,4-tricarboxylate  (intracellular)
   Genes: Pden_3274

17. 2,5-Dihydro-5-oxofuran-2-acetate lyase (decyclizing), EC 5.5.1.1
   H(+) + cis,cis-muconate <-> 5-oxo-2,5-dihydro-2-furylacetate  (intracellular)
   Genes: Pden_1174 or MetaCyc_GCVQ_1187_MONOMER

18. 5-oxo-2,5-dihydrofuran-2-acetate delta3-delat2-isomerase, EC 5.3.3.4
   5-oxo-2,5-dihydro-2-furylacetate <-> 5-oxo-4,5-dihydro-2-furylacetate  (intracellular)
   Genes: Pden_1175 or MetaCyc_GCVQ_1188_MONOMER

19. 4-Carboxymuconolactone carboxy-lyase, EC 4.1.1.44
   H(+) + 2-(carboxylatomethyl)-5-oxo-2,5-dihydro-2-furoate(2-) <-> CO(2) + 5-oxo-4,5-dihydro-2-furylacetate  (intracellular)
   Genes: Pden_3215 or Pden_3492 or MetaCyc_GCVQ_3260_MONOMER or MetaCyc_GCVQ_3302_MONOMER or MetaCyc_GCVQ_3535_MONOMER or MetaCyc_GCVQ_3848_MONOMER or MetaCyc_GCVQ_2276_MONOMER or MetaCyc_GCVQ_2277_MONOMER

20. 4-carboxymethylbut-3-en-4-olide enol-lactonohydrolase, EC 3.1.1.24
   H2O + 5-oxo-4,5-dihydro-2-furylacetate <-> H(+) + 3-oxoadipate  (intracellular)
   Genes: Pden_1182 or Pden_3491 or MetaCyc_GCVQ_3534_MONOMER or MetaCyc_GCVQ_1195_MONOMER

21. benzoate:CoA ligase (AMP-forming), EC 6.2.1.25
   diphosphate(3-) + AMP + benzoyl-CoA <-> CoA + benzoate + ATP  (intracellular)
   Genes: MetaCyc_GCVQ_179_MONOMER

22. 2-Carboxy-2,5-dihydro-5-oxofuran-2-acetate lyase (decyclizing), EC 5.5.1.2
   H(+) + 3-carboxy-cis,cis-muconate(3-) <-> 2-(carboxylatomethyl)-5-oxo-2,5-dihydro-2-furoate(2-)  (intracellular)
   Genes: MetaCyc_GCVQ_3539_MONOMER

23. R03966, EC 5.3.2.-, 5.3.2.6
   (3E)-2-oxohex-3-enedioate <-> (3E)-2-oxohex-3-enedioate  (intracellular)
   Genes: Pden_0208

Subsystem: Benzoate degradation